AGORA2 Streptococcus pneumoniae SPAR55: Nucleotide interconversion
Organism: Streptococcus pneumoniae SPAR55
53 reactions and 24 genes.

1. Adenylate Kinase (ADK1), EC 2.7.4.3
   AMP + ATP <=> 2 ADP  (cytosol)
   Genes: 1159211.3.178_17.peg
   Rhea 12976; KEGG R00127; MetaNetX MNXR95450

2. adenylate kinase (Inorganic triphosphate) (ADK2), EC 2.7.4.3
   AMP + triphosphate(5-) <=> ADP + Diphosphate  (cytosol)
   Genes: SPAR55_RS04250
   MetaNetX MNXR480

3. Adentylate Kinase (GTP) (ADK3), EC 2.7.4.10, 2.7.4.4
   AMP + GTP <=> ADP + GDP  (cytosol)
   Genes: 1159211.3.178_17.peg
   MetaNetX MNXR95452

4. Adenylate Cyclase (ADNCYC), EC 4.6.1.1
   ATP => 3,5-cyclic AMP(1-) + Diphosphate  (cytosol)
   Genes: SPAR55_RS10615 or SPAR55_RS10615
   Rhea 15392; KEGG R00089; MetaNetX MNXR95444

5. ADPribose Diphosphatase (ADPRDP), EC 3.6.1.13
   ADPribose + H2O => AMP + 2 H+ + alpha-D-Ribose 5-phosphate  (cytosol)
   Genes: SPAR55_RS07855
   MetaNetX MNXR95480

6. 3, 5-Bisphosphate Nucleotidase (BPNT), EC 3.1.3.7, 3.1.3.97
   H2O + adenosine 3,5-bismonophosphate(4-) => AMP + phosphate  (cytosol)
   Rhea 10043; KEGG R00188; MetaNetX MNXR96321

7. ATPcytidine 5-Phosphotransferase (CYTDK1), EC 2.7.1.213, 2.7.1.48
   ATP + Cytidine => ADP + CMP + H+  (cytosol)
   Genes: SPAR55_RS08505
   Rhea 24677; KEGG R00513; MetaNetX MNXR97041

8. cytidine kinase (GTP) (CYTDK2), EC 2.7.1.213, 2.7.1.48
   Cytidine + GTP => CMP + GDP + H+  (cytosol)
   Genes: SPAR55_RS08505
   Rhea 28165; KEGG R00517; MetaNetX MNXR97042

9. Cytidylate Kinase (CMP) (CYTK1), EC 2.7.4.14, 2.7.4.25
   ATP + CMP <=> ADP + CDP  (cytosol)
   Genes: SPAR55_RS10285
   Rhea 11603; KEGG R00512; MetaNetX MNXR97047

10. adenylate kinase (CTP) (ADK5)
   AMP + CTP <=> ADP + CDP  (cytosol)
   Genes: 1159211.3.178_17.peg

11. Nucleoside-Diphosphate Kinase (ATP:CDP) (NDPK3), EC 2.7.4.6
   ATP + CDP <=> ADP + CTP  (cytosol)
   Genes: SPAR55_RS12570
   Rhea 25240; KEGG R00570; MetaNetX MNXR101936

12. ribonucleoside-triphosphate reductase (CTP) (RNTR3), EC 1.17.4.2
   CTP + Reduced thioredoxin => dCTP + H2O + Oxidized thioredoxin  (cytosol)
   Genes: SPAR55_RS04115
   KEGG R02022; MetaNetX MNXR104076

13. adenylate kinase (dCTP) (ADK8)
   AMP + dCTP <=> ADP + dCDP  (cytosol)
   Genes: 1159211.3.178_17.peg

14. Cytidylate Kinase (dCMP) (CYTK2), EC 2.7.4.13, 2.7.4.14, 2.7.4.25
   ATP + dCMP <=> ADP + dCDP  (cytosol)
   Genes: SPAR55_RS10285
   Rhea 25097; KEGG R01665; MetaNetX MNXR97053

15. Nucleoside-Diphosphate Kinase (ATP:dCDP) (NDPK7), EC 2.7.4.6
   ATP + dCDP <=> ADP + dCTP  (cytosol)
   Genes: SPAR55_RS12570
   Rhea 27681; KEGG R02326; MetaNetX MNXR101939

16. Ribonucleoside-Diphosphate Reductase (CDP) (RNDR3), EC 1.17.4.1
   CDP + Reduced thioredoxin => dCDP + H2O + Oxidized thioredoxin  (cytosol)
   Genes: SPAR55_RS08375 and SPAR55_RS08380 and SPAR55_RS03940
   KEGG R02024; MetaNetX MNXR104064

17. Deoxyguanylate Kinase (dGMP:ATP) (DGK1), EC 2.7.4.12, 2.7.4.13, 2.7.4.8
   ATP + dGMP <=> ADP + dGDP  (cytosol)
   Genes: SPAR55_RS11415
   Rhea 12700; KEGG R02090; MetaNetX MNXR97320

18. adenylate kinase (dGTP) (ADK9)
   AMP + dGTP <=> ADP + dGDP  (cytosol)
   Genes: 1159211.3.178_17.peg

19. Nucleoside-Diphosphate Kinase (ATP:dGDP) (NDPK5), EC 2.7.4.6
   ATP + dGDP <=> ADP + dGTP  (cytosol)
   Genes: SPAR55_RS12570
   Rhea 27693; KEGG R01857; MetaNetX MNXR96118

20. Deoxyuridine Kinase (ATP:Deoxyuridine) (DURIK1), EC 2.7.1.145, 2.7.1.21
   ATP + Deoxyuridine => ADP + dUMP + H+  (cytosol)
   Genes: SPAR55_RS08050
   Rhea 28209; KEGG R02099; MetaNetX MNXR97817

21. Thymidylate Synthase (TMDS), EC 2.1.1.45
   dUMP + 5,10-Methylenetetrahydrofolate => 7,8-Dihydrofolate + dTMP  (cytosol)
   Genes: 1159211.3.611_20.peg
   KEGG R02101; MetaNetX MNXR104889

22. DTMP Kinase (DTMPK), EC 2.7.4.12, 2.7.4.13, 2.7.4.9
   ATP + dTMP => ADP + dTDP  (cytosol)
   Genes: SPAR55_RS07595
   Rhea 13520; KEGG R02094; MetaNetX MNXR97804

23. adenylate kinase (dTTP) (ADK10)
   AMP + dTTP <=> ADP + dTDP  (cytosol)
   Genes: 1159211.3.178_17.peg

24. Nucleoside-Diphosphate Kinase (ATP:dTDP) (NDPK4), EC 2.7.4.6
   ATP + dTDP <=> ADP + dTTP  (cytosol)
   Genes: SPAR55_RS12570
   Rhea 27685; KEGG R02093; MetaNetX MNXR101937

25. Deoxyuridine Phosphorylase (DURIPP), EC 2.4.2.1, 2.4.2.2, 2.4.2.3, 2.4.2.4
   Deoxyuridine + phosphate <=> 2-Deoxy-D-ribose 1-phosphate + uracil  (cytosol)
   Genes: (SPAR55_RS07055 or SPAR55_RS07030) or SPAR55_RS07085
   Rhea 22827; KEGG R02484; MetaNetX MNXR97818

26. Nucleoside-Diphosphate Kinase (ATP:GDP) (NDPK1), EC 2.7.4.6
   ATP + GDP <=> ADP + GTP  (cytosol)
   Genes: SPAR55_RS12570
   Rhea 27689; KEGG R00330; MetaNetX MNXR96119

27. Nucleoside-Diphosphate Kinase (ATP:UDP) (NDPK2), EC 2.7.4.6
   ATP + UDP <=> ADP + UTP  (cytosol)
   Genes: 1159211.3.1932_16.peg
   Rhea 25101; KEGG R00156; MetaNetX MNXR101935

28. CTP Synthase (NH3) (CTPS1), EC 6.3.4.2
   ATP + Ammonium + UTP => ADP + CTP + 2 H+ + phosphate  (cytosol)
   Genes: SPAR55_RS05505
   Rhea 16600; KEGG R00571; MetaNetX MNXR96944

29. UTPcytidine 5-phosphotransferase (CYTDK4), EC 2.7.1.48
   Cytidine + UTP => CMP + H+ + UDP  (cytosol)
   Genes: SPAR55_RS08505
   MetaNetX MNXR73672

30. ribonucleoside-triphosphate reductase (UTP) (RNTR4), EC 1.17.4.2
   Reduced thioredoxin + UTP => dUTP + H2O + Oxidized thioredoxin  (cytosol)
   Genes: SPAR55_RS04115
   KEGG R02023; MetaNetX MNXR104079

31. adenylate kinase (dUTP) (ADK11)
   AMP + dUTP <=> ADP + dUDP  (cytosol)
   Genes: 1159211.3.178_17.peg

32. Nucleoside-Diphosphate Kinase (ATP:dUDP) (NDPK6), EC 2.7.4.6
   ATP + dUDP <=> ADP + dUTP  (cytosol)
   Genes: SPAR55_RS12570
   Rhea 28585; KEGG R02331; MetaNetX MNXR101938

33. Uridine triphosphate:AMP phosphotransferase (UTPATPT), EC 2.7.4.10
   AMP + UTP <=> ADP + UDP  (cytosol)
   Genes: 1159211.3.178_17.peg
   MetaNetX MNXR73615

34. Purine-Nucleoside Phosphorylase (Adenosine) (PUNP1), EC 2.4.2.1
   Adenosine + phosphate <=> Adenine + alpha-D-Ribose 1-phosphate  (cytosol)
   Genes: SPAR55_RS07030 or SPAR55_RS07055
   Rhea 27645; KEGG R01561; MetaNetX MNXR103343

35. Purine-Nucleoside Phosphorylase (Xanthosine) (PUNP7), EC 2.4.2.-, 2.4.2.1
   phosphate + xanthosine <=> alpha-D-Ribose 1-phosphate + Xanthine  (cytosol)
   Genes: SPAR55_RS07030 or SPAR55_RS07055
   Rhea 27641; KEGG R02297; MetaNetX MNXR103349

36. Ribonucleoside-Diphosphate Reductase (ADP) (RNDR1), EC 1.17.4.1
   ADP + Reduced thioredoxin => dADP + H2O + Oxidized thioredoxin  (cytosol)
   Genes: SPAR55_RS03940 and SPAR55_RS08375 and SPAR55_RS08380
   KEGG R02017; MetaNetX MNXR104060

37. adenylate kinase (dATP) (ADK7)
   AMP + dATP <=> ADP + dADP  (cytosol)
   Genes: 1159211.3.178_17.peg

38. guanylate kinase (GMPdATP) (GK2), EC 2.7.4.8
   dATP + GMP <=> dADP + GDP  (cytosol)
   Genes: SPAR55_RS11415
   MetaNetX MNXR69139

39. Nucleoside-Diphosphate Kinase (ATP:dADP) (NDPK8), EC 2.7.4.6
   ATP + dADP <=> ADP + dATP  (cytosol)
   Genes: SPAR55_RS12570
   Rhea 27677; KEGG R01137; MetaNetX MNXR101940

40. ATP:AMP Phosphotransferase Ec:2.7.4.11 (r0345)
   ATP + dAMP(2-) <=> ADP + dADP  (cytosol)
   Genes: SPAR55_RS04250
   MetaNetX MNXR68634

41. Ribonucleoside-Diphosphate Reductase (GDP) (RNDR2), EC 1.17.4.1
   GDP + Reduced thioredoxin => dGDP + H2O + Oxidized thioredoxin  (cytosol)
   Genes: SPAR55_RS03940 and SPAR55_RS08380 and SPAR55_RS08375
   KEGG R02019; MetaNetX MNXR104062

42. Ribonucleoside-Diphosphate Reductase (UDP) (RNDR4), EC 1.17.4.1
   Reduced thioredoxin + UDP => dUDP + H2O + Oxidized thioredoxin  (cytosol)
   Genes: SPAR55_RS08380 and SPAR55_RS08375 and SPAR55_RS03940
   KEGG R02018; MetaNetX MNXR104066

43. ribonucleoside-triphosphate reductase (ATP) (RNTR1), EC 1.17.4.2
   ATP + Reduced thioredoxin => dATP + H2O + Oxidized thioredoxin  (cytosol)
   Genes: SPAR55_RS04115
   KEGG R02014; MetaNetX MNXR104070

44. ribonucleoside-triphosphate reductase (GTP) (RNTR2), EC 1.17.4.2
   GTP + Reduced thioredoxin => dGTP + H2O + Oxidized thioredoxin  (cytosol)
   Genes: SPAR55_RS04115
   KEGG R02020; MetaNetX MNXR104073

45. Thymidine Kinase (ATP:Thymidine) (TMDK1), EC 2.7.1.145, 2.7.1.21
   ATP + Thymidine => ADP + dTMP + H+  (cytosol)
   Genes: SPAR55_RS08050
   KEGG R01567; MetaNetX MNXR104885

46. UMP Kinase (UMPK), EC 2.7.4.14, 2.7.4.22, 2.7.4.4
   ATP + UMP <=> ADP + UDP  (cytosol)
   KEGG R00158; MetaNetX MNXR105118

47. Adenylosuccinate Synthase (ADSS), EC 6.3.4.4
   L-aspartate + GTP + IMP => N6-(1,2-Dicarboxyethyl)-AMP + GDP + 2 H+ + phosphate  (cytosol)
   Genes: 1159211.3.2095.peg
   Rhea 15756; KEGG R01135; MetaNetX MNXR95495

48. ITPcytidine 5-phosphotransferase (CYTDK3), EC 2.7.4.14
   Cytidine + ITP(3-) => CMP + H+ + IDP(3-)  (cytosol)
   Genes: SPAR55_RS10285
   MetaNetX MNXR73711

49. Nucleoside-Diphosphate Kinase (ATP:IDP) (NDPK9), EC 2.7.4.6
   ATP + IDP(3-) <=> ADP + ITP(3-)  (cytosol)
   Genes: SPAR55_RS12570
   Rhea 30350; KEGG R00722; MetaNetX MNXR101941

50. Guanylate Kinase (GMP:ATP) (GK1), EC 2.7.4.8
   ATP + GMP <=> ADP + GDP  (cytosol)
   Genes: SPAR55_RS11415
   Rhea 20783; KEGG R00332; MetaNetX MNXR100144

51. GMP Reductase (GMPR), EC 1.7.1.7
   GMP + 2 H+ + NADPH => IMP + NADP+ + Ammonium  (cytosol)
   Genes: 1159211.3.1118.peg
   Rhea 17188; KEGG R01134; MetaNetX MNXR100382

52. IMP Dehydrogenase (IMPD), EC 1.1.1.205
   H2O + IMP + NAD+ => H+ + NADH + Xanthosine 5-phosphate  (cytosol)
   Genes: 1159211.3.1293_21.peg
   Rhea 11711; KEGG R01130; MetaNetX MNXR100830

53. GMP Synthase (GMPS2), EC 6.3.5.2
   ATP + L-glutamine + H2O + Xanthosine 5-phosphate => AMP + L-glutamate + GMP + 2 H+ + Diphosphate  (cytosol)
   Genes: 1159211.3.31_17.peg
   Rhea 11683; KEGG R01231; MetaNetX MNXR100384